TBepi2754_SEED_model (celawson87/reverseEcology): genome-scale metabolic model of an organism or community that the file does not name
File TBepi2754.xml in the GitHub repository celawson87/reverseEcology.

The model has 676 reactions, 799 metabolites and 420 genes. Metabolites by compartment: cytosol_0 689, extracellular_0 110.
The model file names no subsystems; reactions are grouped by the subsystem or pathway that their identifiers have in BiGG, VMH, KEGG or MetaCyc, so a group may be only a fragment of its pathway.

Subsystems (reactions, genes):
- Reactions with no subsystem: 187, 127
- Transport: 60, 59
- Exchange and demand reactions: 55, 0
- Purine metabolism: 38, 26
- Fatty acid biosynthesis: 24, 7
- Pyrimidine metabolism: 21, 20
- Glycine, serine and threonine metabolism: 20, 21
- Phenylalanine, tyrosine and tryptophan biosynthesis: 16, 15
- Glycolysis / Gluconeogenesis: 16, 20
- Histidine metabolism: 15, 16
- Arginine and proline metabolism: 15, 14
- Valine, leucine and isoleucine degradation: 12, 3
- Cysteine and methionine metabolism: 11, 11
- Citrate cycle (TCA cycle): 11, 8
- Alanine, aspartate and glutamate metabolism: 10, 10
- Valine, leucine and isoleucine biosynthesis: 9, 6
- Pantothenate and CoA biosynthesis: 9, 6
- Galactose metabolism: 9, 6
- Terpenoid backbone biosynthesis: 8, 6
- Folate biosynthesis: 8, 5
- Pentose phosphate pathway: 8, 9
- Amino sugar and nucleotide sugar metabolism: 7, 7
- Lysine biosynthesis: 7, 6
- Nicotinate and nicotinamide metabolism: 7, 8
- Vitamin B6 metabolism: 7, 6
- Ubiquinone and other terpenoid-quinone biosynthesis: 6, 7
- One carbon pool by folate: 6, 5
- Peptidoglycan biosynthesis: 5, 3
- Glycerophospholipid metabolism: 4, 2
- Pyruvate metabolism: 4, 4
- Starch and sucrose metabolism: 4, 5
- Pentose and glucuronate interconversions: 3, 3
- Carotenoid biosynthesis: 3, 1
- D-Glutamine and D-glutamate metabolism: 3, 3
- Propanoate metabolism: 3, 1
- Glycerolipid metabolism: 3, 7
- Lysine degradation: 2, 1
- Phenylalanine metabolism: 2, 2
- Thiamine metabolism: 2, 2
- Methane metabolism: 2, 3
- D-Alanine metabolism: 2, 2
- Riboflavin metabolism: 2, 1
- beta-Alanine metabolism: 2, 2
- Glyoxylate and dicarboxylate metabolism: 2, 3
- Porphyrin and chlorophyll metabolism: 2, 2
- Carbon fixation in photosynthetic organisms: 2, 4
- Fructose and mannose metabolism: 2, 3
- Tryptophan metabolism: 2, 2
- aerobic respiration I (cytochrome c): 2, 4
- pentose phosphate pathway (oxidative branch) I: 1, 1
- superpathway of chorismate metabolism: 1, 1
- Streptomycin biosynthesis: 1, 1
- Glutathione metabolism: 1, 5
- Tyrosine metabolism: 1, 1
- ATP biosynthesis: 1, 3
- sedoheptulose bisphosphate bypass: 1, 1
- superpathway of histidine, purine, and pyrimidine biosynthesis: 1, 2
- Biotin metabolism: 1, 1
- enterobacterial common antigen biosynthesis: 1, 2
- rubber biosynthesis: 1, 2
- Carbon fixation pathways in prokaryotes: 1, 2
- (aminomethyl)phosphonate degradation: 1, 1
- Nitrogen metabolism: 1, 0
- aminopropanol phosphate biosynthesis II: 1, 0
- Tropane, piperidine and pyridine alkaloid biosynthesis: 1, 0

Biomass reaction GramNegativeBiomass auto biomass: 0.010648 Dianteisoheptadecanoylphosphatidylglycerol + 0.00309647 FAD + 0.00309647 2-Demethylmenaquinone 8 + 0.241799 L-Isoleucine + 0.50987 Glycine + 0.010648 Diisoheptadecanoylphosphatidylethanolamine + 0.00309647 NADP + 0.427934 L-Alanine + Protein biosynthesis + 0.0761465 L-Cysteine + 0.010648 Diisoheptadecanoylphosphatidylglycerol + 0.00309647 Zn2+ + 0.0250106 core oligosaccharide lipid A + 35.5403 H2O + 0.127801 L-Methionine + 0.154519 L-Phenylalanine + 0.0160779 dGTP + 0.0250106 Peptidoglycan polymer (n subunits) + 0.120677 L-Tyrosine + 0.00309647 CoA + 0.010648 Dianteisoheptadecanoylphosphatidylethanolamine + 0.00309647 Siroheme + 0.135407 GTP + 0.00309647 Cl- + 0.00309647 5-Methyltetrahydrofolate + 0.184355 L-Proline + 0.0908319 UTP + 0.00309647 Tetrahydrofolate + 0.00309647 Cu2+ + 0.352233 L-Valine + 0.010648 Stearoylcardiolipin (B. subtilis) + 0.00309647 10-Formyltetrahydrofolate + 0.375389 L-Leucine + 0.00309647 Spermidine + 0.00309647 Mn2+ + 0.00309647 Mg + 0.200831 L-Aspartate + 0.211073 L-Threonine + 0.285438 L-Lysine + 0.00309647 Putrescine + 0.00309647 Sulfate + 0.010648 Phosphatidylglycerol dioctadecanoyl + 0.010648 Isoheptadecanoylcardiolipin (B. subtilis) + 0.0792636 L-Histidine + 0.0472019 L-Tryptophan + RNA transcription + 0.00309647 TPP + 0.200831 L-Asparagine + 0.0250106 Bactoprenyl diphosphate + 0.179456 L-Serine + 0.219088 L-Glutamine + DNA replication + 0.00309647 Riboflavin + 0.00309647 Ca2+ + 0.0160779 dCTP + 0.00309647 Fe2+ + 0.010648 Anteisoheptadecanoylcardiolipin (B. subtilis) + 0.00309647 GSH + 0.00309647 Pyridoxal phosphate + 0.00309647 NAD + 0.00309647 Calomide + 0.00309647 Menaquinone 8 + 0.0159634 TTP + 0.00309647 Co2+ + 0.00309647 K+ + 0.0159634 dATP + 0.00309647 Ubiquinone-8 + 40.1102 ATP + 0.00309647 fe3 + 0.00309647 ACP + 0.00309647 S-Adenosyl-L-methionine + 0.0841036 CTP + 0.010648 phosphatidylethanolamine dioctadecanoyl + 0.246697 L-Arginine + 0.00309647 Heme + 0.219088 L-Glutamate => 40 ADP + 0.0250106 Peptidoglycan polymer (n-1 subunits) + 0.00309647 Dimethylbenzimidazole + 40 H+ + 0.00309647 Cobinamide + 0.00309647 apo-ACP + Biomass + 0.484601 PPi + 39.9969 Phosphate